Inositol phosphate metabolism in Arabidopsis thaliana
Subsystem of Model Exported from COBRA Toolbox (emilpaulitz/PCM), a genome-scale metabolic model of Arabidopsis thaliana. It holds 4 reactions and 4 genes.

reaction | equation | compartment | EC | gene rule | PMID
R01015: D-glyceraldehyde-3-phosphate aldose-ketose-isomerase | Glyceraldehyde 3-phosphate <-> Dihydroxyacetone phosphate | chloroplast | 5.3.1.1 | LOC125190300 or lcl_NC_062969.1_prot_XP_047943528.1_1829 | -
R07324: 1D-myo-inositol-3-phosphate lyase (isomerizing) | D-Glucose 6-phosphate -> 1D-myo-Inositol 3-phosphate | chloroplast | 5.5.1.4 | - | -
R01187: 1D-myo-inositol 3-phosphate phosphohydrolase | H2O, water + 1D-myo-Inositol 3-phosphate -> Orthophosphate + 2 H+, proton + myo-Inositol | chloroplast | 3.1.3.25 | IMPL1 [At1g31190] or IMPL2 [At4g39120] | -
R07279: ATP:1D-myo-inositol 3-phosphotransferase; | Adenosine 5-triphosphate + H+, proton + myo-Inositol -> Adenosine 5-diphosphate + 1D-myo-Inositol 3-phosphate | chloroplast | 2.7.1.64 | unknown gene | -